One subsystem of Pseudomonas_E_yamanorum_MAG_01__testmultiplegenomes_RAST_fbamodel_SEED_model (TheMEMOLab/SalmonMicrobialGenomeAtlas_SMGA), a genome-scale metabolic model of an organism or community that the file does not name: 6 reactions and 4 genes.
The model file names no subsystems; reactions are grouped by the subsystem or pathway that their identifiers have in BiGG, VMH, KEGG or MetaCyc, so a group may be only a fragment of its pathway.

- Pyruvate + L-Valine ⇌ L-Alanine + 3-Methyl-2-oxobutanoate in the cytosol_0. L-Valine:pyruvate aminotransferase (EC 2.6.1.66), encoded by Pseudomonas_E_yamanorum_MAG_01__testmultiplegenomes.RAST.CDS.2330.
- 3-Isopropylmalate ⇌ H2O + 2-Isopropylmaleate in the cytosol_0. 3-Isopropylmalate hydro-lyase (EC 4.2.1.33), encoded by Pseudomonas_E_yamanorum_MAG_01__testmultiplegenomes.RAST.CDS.3101 or Pseudomonas_E_yamanorum_MAG_01__testmultiplegenomes.RAST.CDS.3101.
- 2-Isopropylmalate ⇌ H2O + 2-Isopropylmaleate in the cytosol_0. 2-Isopropylmalate hydro-lyase (EC 4.2.1.33), encoded by Pseudomonas_E_yamanorum_MAG_01__testmultiplegenomes.RAST.CDS.3101 or Pseudomonas_E_yamanorum_MAG_01__testmultiplegenomes.RAST.CDS.3101.
- H2O + NAD + L-Isoleucine ⇌ NADH + NH3 + H+ + 3MOP in the cytosol_0. L-Isoleucine:NAD+ oxidoreductase(deaminating) (EC 1.4.1.9), encoded by Pseudomonas_E_yamanorum_MAG_01__testmultiplegenomes.RAST.CDS.949.
- 2,3-Dihydroxy-3-methylvalerate → H2O + 3MOP in the cytosol_0. 2 3 Dihydroxy 3 methylpentanoate hydro lyase (EC 4.2.1.9), encoded by Pseudomonas_E_yamanorum_MAG_01__testmultiplegenomes.RAST.CDS.1641.
- H+ + 2-isopropyl-3-oxosuccinate → CO2 + 4MOP in the cytosol_0. 2-Oxo-4-methyl-3-carboxypentanoate decarboxylation, encoded by unknown gene.

Genes: Pseudomonas_E_yamanorum_MAG_01__testmultiplegenomes.RAST.CDS.2330, Pseudomonas_E_yamanorum_MAG_01__testmultiplegenomes.RAST.CDS.3101, Pseudomonas_E_yamanorum_MAG_01__testmultiplegenomes.RAST.CDS.949, Pseudomonas_E_yamanorum_MAG_01__testmultiplegenomes.RAST.CDS.1641

Subsystem: Valine, leucine and isoleucine biosynthesis